One subsystem of KBase model GCF_001641285.1, a genome-scale metabolic model of Dyella thiooxydans: 50 reactions and 35 genes.
The model file names no subsystems; reactions are grouped by the subsystem or pathway that their identifiers have in BiGG, VMH, KEGG or MetaCyc, so a group may be only a fragment of its pathway.

1. guanosine-3',5'-bis(diphosphate) 3'-diphosphohydrolase, EC 3.1.7.2
   H2O + Guanosine 3',5'-bis(diphosphate) → PPi + GDP  (cytosol)
   Genes: ATSB10_RS11705
   KEGG R00336

2. ATP:AMP phosphotransferase, EC 2.7.4.3
   ATP + AMP + H+ ⇌ 2 ADP  (cytosol)
   Genes: ATSB10_RS16650
   KEGG R00127

3. AMP phosphoribohydrolase, EC 3.2.2.4
   H2O + AMP ⇌ ribose-5-phosphate + Adenine  (cytosol)
   Genes: ATSB10_RS12255
   KEGG R00182

4. Adenosine ribohydrolase, EC 3.2.2.1, 3.2.2.7, 3.2.2.8
   H2O + Adenosine ⇌ D-Ribose + Adenine  (cytosol)
   Genes: ATSB10_RS11690
   KEGG R01245

5. Xanthosine ribohydrolase, EC 3.2.2.1, 3.2.2.8
   H2O + Xanthosine ⇌ D-Ribose + XAN  (cytosol)
   Genes: ATSB10_RS11690
   KEGG R02143

6. Inosine ribohydrolase, EC 3.2.2.1, 3.2.2.2, 3.2.2.8
   H2O + Inosine ⇌ D-Ribose + HYXN  (cytosol)
   Genes: ATSB10_RS11690
   KEGG R01770

7. Guanosine ribohydrolase, EC 3.2.2.1, 3.2.2.8
   H2O + Guanosine ⇌ D-Ribose + Guanine  (cytosol)
   Genes: ATSB10_RS11690
   KEGG R01677

8. GMP:diphosphate 5-phospho-alpha-D-ribosyltransferase, EC 2.4.2.22, 2.4.2.7, 2.4.2.8
   PRPP + Guanine → PPi + H+ + GMP  (cytosol)
   Genes: ATSB10_RS04170
   KEGG R01229

9. Guanosine 5'-monophosphate phosphohydrolase, EC 3.1.3.5
   H2O + GMP → Phosphate + Guanosine  (cytosol)
   Genes: ATSB10_RS05615
   KEGG R01227

10. ATP:GMP phosphotransferase, EC 2.7.4.8
   ATP + H+ + GMP ⇌ ADP + GDP  (cytosol)
   Genes: ATSB10_RS11745
   KEGG R00332

11. IMP:diphosphate phospho-D-ribosyltransferase, EC 2.4.2.8
   PRPP + HYXN → PPi + H+ + IMP  (cytosol)
   Genes: ATSB10_RS04170
   KEGG R01132

12. IMP:L-aspartate ligase (GDP-forming), EC 6.3.4.4
   GTP + L-Aspartate + IMP → Phosphate + GDP + 2 H+ + Adenylosuccinate  (cytosol)
   Genes: ATSB10_RS01185
   KEGG R01135

13. N6-(1,2-dicarboxyethyl)AMP AMP-lyase (fumarate-forming), EC 4.3.2.2
   Adenylosuccinate ⇌ AMP + Fumarate  (cytosol)
   Genes: ATSB10_RS03005
   KEGG R01083

14. 1-(5'-Phosphoribosyl)-5-amino-4-(N-succinocarboxamide)-imidazole AMP-lyase, EC 4.3.2.2
   SAICAR ⇌ H+ + Fumarate + AICAR  (cytosol)
   Genes: ATSB10_RS03005
   KEGG R04559

15. 10-Formyltetrahydrofolate:5'-phosphoribosyl-5-amino-4-imidazolecarboxamide formyltransferase, EC 2.1.2.3
   10-Formyltetrahydrofolate + AICAR ⇌ Tetrahydrofolate + FAICAR  (cytosol)
   Genes: ATSB10_RS16450
   KEGG R04560

16. 10-Formyltetrahydrofolate:5'-phosphoribosylglycinamide formyltransferase, EC 2.1.2.2
   10-Formyltetrahydrofolate + GAR ⇌ H+ + Tetrahydrofolate + N-Formyl-GAR  (cytosol)
   Genes: ATSB10_RS18800
   KEGG R04325

17. 5'-Phosphoribosylformylglycinamide:L-glutamine amido-ligase (ADP-forming), EC 6.3.5.3
   H2O + ATP + L-Glutamine + N-Formyl-GAR → ADP + Phosphate + L-Glutamate + H+ + 5'-Phosphoribosylformylglycinamidine  (cytosol)
   Genes: ATSB10_RS18110
   KEGG R04463

18. 2-(Formamido)-N1-(5-phosphoribosyl)acetamidine cyclo-ligase (ADP-forming), EC 6.3.3.1
   ATP + 5'-Phosphoribosylformylglycinamidine ⇌ ADP + Phosphate + H+ + AIR  (cytosol)
   Genes: ATSB10_RS18805
   KEGG R04208

19. IMP 1,2-hydrolase (decyclizing), EC 2.1.2.3, 3.5.4.10
   H2O + IMP ⇌ FAICAR  (cytosol)
   Genes: ATSB10_RS16450
   KEGG R01127

20. Inosine 5'-monophosphate phosphohydrolase, EC 3.1.3.5, 3.1.3.99
   H2O + IMP → Phosphate + Inosine  (cytosol)
   Genes: ATSB10_RS05615
   KEGG R01126

21. IMP:NAD+ oxidoreductase, EC 1.1.1.205
   H2O + NAD + IMP ⇌ NADH + H+ + XMP  (cytosol)
   Genes: ATSB10_RS17800 and ATSB10_RS05275 and ATSB10_RS05000
   KEGG R01130

22. Xanthosine-5'-phosphate:L-glutamine amido-ligase (AMP-forming), EC 6.3.5.2
   H2O + ATP + L-Glutamine + XMP → PPi + AMP + L-Glutamate + 3 H+ + GMP  (cytosol)
   Genes: ATSB10_RS15040
   KEGG R01231

23. Xanthosine 5'-phosphate phosphohydrolase, EC 3.1.3.5
   H2O + XMP → Phosphate + Xanthosine  (cytosol)
   Genes: ATSB10_RS05615
   KEGG R02719

24. hypoxanthine:NAD+ oxidoreductase, EC 1.17.1.4
   H2O + NAD + HYXN ⇌ NADH + H+ + XAN  (cytosol)
   Genes: ATSB10_RS05070
   KEGG R01768

25. xanthine:NAD+ oxidoreductase, EC 1.1.1.204, 1.17.1.4
   H2O + NAD + XAN → NADH + H+ + Urate  (cytosol)
   Genes: ATSB10_RS05070
   KEGG R02103

26. XMP:pyrophosphate phosphoribosyltransferase, EC 2.4.2.22, 2.4.2.8
   PRPP + XAN → PPi + H+ + XMP  (cytosol)
   Genes: ATSB10_RS04170
   KEGG R02142

27. AMP:diphosphate phospho-D-ribosyltransferase, EC 2.4.2.7, 2.4.2.8
   PRPP + Adenine → PPi + AMP + H+  (cytosol)
   Genes: ATSB10_RS18400
   KEGG R00190

28. 1-(5-Phospho-D-ribosyl)-5-amino-4-imidazolecarboxylate carboxy-lyase, EC 4.1.1.21
   H+ + 5'-Phosphoribosyl-4-carboxy-5-aminoimidazole → CO2 + AIR  (cytosol)
   Genes: (ATSB10_RS10145 and ATSB10_RS10150) or ATSB10_RS10145 or ATSB10_RS10150
   KEGG R04209

29. 2'-Deoxyguanosine 5'-monophosphate phosphohydrolase, EC 3.1.3.5
   H2O + dGMP → Phosphate + Deoxyguanosine  (cytosol)
   Genes: ATSB10_RS05615
   KEGG R01968

30. rxn04457
   5-Hydroxy-2-oxo-4-ureido-2,5-dihydro-1H-imidazole-5-carboxylate → CO2 + (R)-Allantoin  (cytosol)
   KEGG R06605

31. 5-phosphoribosylamine:diphosphate phospho-alpha-D-ribosyltransferase (glutamate-amidating), EC 2.4.2.14
   H2O + L-Glutamine + PRPP → PPi + L-Glutamate + H+ + 5-Phosphoribosylamine  (cytosol)
   Genes: ATSB10_RS02535
   KEGG R01072

32. 5-Phospho-D-ribosylamine:glycine ligase (ADP-forming), EC 6.3.4.13
   ATP + Glycine + 5-Phosphoribosylamine → ADP + Phosphate + H+ + GAR  (cytosol)
   Genes: ATSB10_RS13305
   KEGG R04144

33. ATP:GDP phosphotransferase, EC 2.7.4.6
   ATP + GDP ⇌ ADP + GTP  (cytosol)
   Genes: ATSB10_RS05320
   KEGG R00330

34. Adenosine 5'-monophosphate phosphohydrolase, EC 3.1.3.5
   H2O + AMP → Phosphate + Adenosine  (cytosol)
   Genes: ATSB10_RS05615
   KEGG R00183

35. P1,P4-bis(5'-adenosyl)-tetraphosphate nucleotidebisphosphohydrolase, EC 3.6.1.41
   H2O + AppppA → 2 ADP  (cytosol)
   Genes: ATSB10_RS11125
   KEGG R00125

36. ATP:(d)GMP phosphotransferase, EC 2.7.4.12, 2.7.4.8
   ATP + H+ + dGMP ⇌ ADP + dGDP  (cytosol)
   Genes: ATSB10_RS11745
   KEGG R02090

37. ATP:dGDP phosphotransferase, EC 2.7.4.6
   ATP + dGDP ⇌ ADP + dGTP  (cytosol)
   Genes: ATSB10_RS05320
   KEGG R01857

38. 1-(5-Phosphoribosyl)-5-amino-4-carboxyimidazole:L-aspartate ligase (ADP-forming), EC 6.3.2.6
   ATP + L-Aspartate + 5'-Phosphoribosyl-4-carboxy-5-aminoimidazole → ADP + Phosphate + H+ + SAICAR  (cytosol)
   Genes: ATSB10_RS11985
   KEGG R04591

39. ATP:IDP phosphotransferase, EC 2.7.4.6
   ATP + IDP ⇌ ADP + ITP  (cytosol)
   Genes: ATSB10_RS05320
   KEGG R00722

40. ADPribose ribophosphohydrolase, EC 3.6.1.-, 3.6.1.13, 3.6.1.21
   H2O + ADPribose → AMP + 2 H+ + ribose-5-phosphate  (cytosol)
   Genes: ATSB10_RS14665 and ATSB10_RS09650
   KEGG R01054_C00117xC03736

41. 2'-Deoxyadenosine 5'-diphosphate:oxidized-thioredoxin 2'-oxidoreductase, EC 1.17.4.1
   ADP + trdrd → H2O + dADP + trdox  (cytosol)
   Genes: ATSB10_RS15700 or ATSB10_RS15710
   KEGG R02017

42. ATP:dAMP phosphotransferase, EC 2.7.4.11, 2.7.4.3
   ATP + H+ + dAMP ⇌ ADP + dADP  (cytosol)
   Genes: ATSB10_RS16650
   KEGG R01547

43. ATP:dADP phosphotransferase, EC 2.7.4.6
   ATP + dADP ⇌ ADP + dATP  (cytosol)
   Genes: ATSB10_RS05320
   KEGG R01137

44. ATP:sulfate adenylyltransferase, EC 2.7.7.4
   ATP + Sulfate ⇌ PPi + APS  (cytosol)
   Genes: (ATSB10_RS15625 and ATSB10_RS17465) or ATSB10_RS17470
   KEGG R00529

45. ATP:adenylylsulfate 3'-phosphotransferase, EC 2.7.1.25
   ATP + APS ⇌ ADP + 3-phosphoadenylylsulfate + H+  (cytosol)
   Genes: ATSB10_RS17470
   KEGG R00509

46. ATP:GTP 3'-diphosphotransferase, EC 2.7.6.5
   ATP + GTP ⇌ AMP + 2 H+ + Guanosine 5'-triphosphate,3'-diphosphate  (cytosol)
   Genes: ATSB10_RS18660 or ATSB10_RS11705
   KEGG R00429

47. 2',3'-Cyclic AMP 3'-nucleotidohydrolase, EC 3.1.4.16
   H2O + 2',3'-Cyclic AMP → H+ + 3'-AMP  (cytosol)
   Genes: ATSB10_RS15275
   KEGG R03537

48. 2',3'-Cyclic GMP 3'-nucleotidohydrolase, EC 3.1.4.16
   H2O + 2',3'-Cyclic GMP → H+ + Gp  (cytosol)
   Genes: ATSB10_RS15275
   KEGG R05135

49. 2'-Deoxyadenosine 5'-monophosphate phosphohydrolase, EC 3.1.3.5
   H2O + dAMP → Phosphate + Deoxyadenosine  (cytosol)
   Genes: ATSB10_RS05615
   KEGG R02088

50. 2'-Deoxyguanosine 5'-diphosphate:oxidized-thioredoxin 2'-oxidoreductase, EC 1.17.4.1
   GDP + trdrd → H2O + dGDP + trdox  (cytosol)
   Genes: ATSB10_RS15700 or ATSB10_RS15710
   KEGG R02019

Genes: ATSB10_RS04170, ATSB10_RS03005, ATSB10_RS05070, ATSB10_RS17470, ATSB10_RS11705, ATSB10_RS16650, ATSB10_RS05615, ATSB10_RS12255, ATSB10_RS10145, ATSB10_RS10150, ATSB10_RS15040, ATSB10_RS11690, ATSB10_RS18400, ATSB10_RS02535, ATSB10_RS05320, ATSB10_RS01185, ATSB10_RS11125, ATSB10_RS11745, ATSB10_RS11985, ATSB10_RS16450, ATSB10_RS14665, ATSB10_RS09650, ATSB10_RS13305, ATSB10_RS15700, ATSB10_RS15710, ATSB10_RS15625, ATSB10_RS17465, ATSB10_RS18660, ATSB10_RS18805, ATSB10_RS15275, ATSB10_RS17800, ATSB10_RS05275, ATSB10_RS05000, ATSB10_RS18110, ATSB10_RS18800

Subsystem: Purine metabolism